AGORA2 Escherichia coli B799: Benzoate degradation
Organism: Escherichia coli B799
3 reactions and 2 genes.

1. 3-oxoadipyl-CoA thiolase, EC 2.3.1.174
   CoA + 3-Oxoadipyl-CoA → Acetyl-CoA + Succinyl-CoA  (cytosol)

2. 1,2-dihydrodihydroxybenzoate dehydrogenase, EC 1.3.1.25
   cis-1,2-dihydroxycyclohexa-3,5-diene-1-carboxylate + NAD+ → Catechol + CO2 + H+ + NADH  (cytosol)
   Genes: WP_000347633.1
   MetaNetX MNXR989

3. benzoylformate carboxy-lyase
   Benzoylformate + H+ ⇌ Benzaldehyde + CO2  (cytosol)
   Genes: ESTG_RS23800

Genes: WP_000347633.1, ESTG_RS23800